Pathway: Two-component system - Streptococcus gallolyticus subsp. gallolyticus ATCC 43143
KEGG pathway sgt02020
Organism: Streptococcus gallolyticus subsp. gallolyticus ATCC 43143 (Prokaryotes > Bacteria > Bacilli > Streptococcus)
Projected from a reference pathway through KEGG orthologs, so not all of it need apply to this organism.
Class: Environmental Information Processing > Signal transduction

[Interactions and regulation (reference wiring, genes placed by orthology)]
  Orthophosphate is linked to phoR (relation type not given).
  phoR activates phoB by phosphorylation.
  vicK activates vicR by phosphorylation.
  vicR induces expression of gtfA/gtfB.
  Bacitracin is linked to the complex of bceB + bceA (relation type not given).
  ciaH/sptS inhibits ciaR.
  ciaR induces expression of ciaR and ciaH/sptS.
  covS activates covR by phosphorylation.
  srtK activates srtR by phosphorylation.
  srtR induces expression of srtK, srtR, srtF, srtE and srtG.
  comD/SGGB_1991 [agrC]/SGGB_1999 [agrC] activates comE/SGGB_1992 [agrA]/SGGB_2000 [agrA] by phosphorylation.
  bceB activates bceS.
  bceS activates bceR by phosphorylation.
  bceR induces expression of bceA and bceB.

[Genes]
  phoR (SGGB_1943): two-component system, OmpR family, phosphate regulon sensor histidine kinase [K07636; EC 2.7.13.3]
  phoB (SGGB_1944): two-component system, OmpR family, phosphate regulon response regulator [K07658]
  pstS (SGGB_1949): phosphate transport system substrate-binding protein [K02040]
  SGGB_1559: two-component system, sensor histidine kinase [K07650; EC 2.7.13.3]
  SGGB_2294: endopeptidase [K04771; EC 3.4.21.107]
  SGGB_1560: two-component system, response regulator [K07775]
  vicK (SGGB_1550): two-component system, OmpR family, sensor histidine kinase VicK/WalK [K07652; EC 2.7.13.3]
  vicR (SGGB_1551): two-component system, OmpR family, response regulator VicR/WalR [K07668]
  gtfA (SGGB_1044): glucosyltransferase [K00689; EC 2.4.1.5]
  gtfB (SGGB_1046): glucosyltransferase [K00689; EC 2.4.1.5]
  dnaA (SGGB_0001): chromosomal replication initiator protein [K02313]
  sptR (SGGB_1274): two-component system, response regulator [K11521]
  bceB (SGGB_1076): bacitracin transport system permease protein [K19084]
  bceA (SGGB_1077): bacitracin transport system ATP-binding protein [K19083]
  bceS (SGGB_1074): two-component system, OmpR family, bacitracin resistance sensor histidine kinase [K19081; EC 2.7.13.3]
  bceR (SGGB_1075): two-component system, OmpR family, bacitracin resistance response regulator [K19082]
  dltA (SGGB_2038): D-alanine-poly(phosphoribitol) ligase [K03367; EC 6.1.1.13]
  dltB (SGGB_2037): membrane protein involved in D-alanine export [K03739]
  dltC (SGGB_2036): D-alanine-poly(phosphoribitol) ligase [K14188; EC 6.1.1.13]
  dltD (SGGB_2035): D-alanine transfer protein [K03740]
  ciaH (SGGB_1132): two-component system, sensor histidine kinase [K14982; EC 2.7.13.3]
  sptS (SGGB_1273): two-component system, sensor histidine kinase [K14982; EC 2.7.13.3]
  ciaR (SGGB_1133): two-component system, response regulator [K14983]
  vanY (SGGB_0312): D-alanyl-D-alanine carboxypeptidase [K07260; EC 3.4.17.14]
  SGGB_0600: signal peptide containing protein [K07260; EC 3.4.17.14]
  covS (SGGB_1812): two-component system, sensor histidine kinase CovS/CsrS [K18940; EC 2.7.13.3]
  covR (SGGB_1813): two-component system, response regulator CovR/CsrR [K18941]
  srtK (SGGB_1093): two-component system, sensor histidine kinase, lantibiotic associated [K20487; EC 2.7.13.3]
  srtR (SGGB_1094): two-component system, response regulator, lantibiotic associated [K20488]
  srtF (SGGB_1097): antibiotic transport system ATP-binding protein [K20490]
  srtE (SGGB_1096): antibiotic transport system permease protein [K20491]
  srtG (SGGB_1095): lantibiotic associated membrane protein [K20492]
  malP (SGGB_2031): malate-sodium symport [K11616]
  comD (SGGB_0597): two-component system, sensor histidine kinase [K07706; EC 2.7.13.3]
  SGGB_1991: two-component system, AgrA family, sensor histidine kinase [K07706; EC 2.7.13.3]
  SGGB_1999: two-component system, AgrA family, sensor histidine kinase [K07706; EC 2.7.13.3]
  comE (SGGB_0596): two-component system, response regulator [K07707]
  SGGB_1992: two-component system, response regulator [K07707]
  SGGB_2000: two-component system, AgrA family, response regulator [K07707]
  comX1 (SGGB_0308): competence-specific sigma factor [K12296]
  comX2 (SGGB_0357): competence-specific sigma factor [K12296]
  SGGB_1702: major facilitator superfamily protein [K08177]
  SGGB_1911: major facilitator superfamily protein [K08177]
  SGGB_0012: beta-lactamase [K01467; EC 3.5.2.6]
